Central Metabolism in an organism or community that the file does not name
Subsystem of SRR9222056.asm1 (Gibbons-Lab/2021_microbiome_course_data), a genome-scale metabolic model of an organism or community that the file does not name. It holds 3 reactions and 2 genes.
The model file names no subsystems; reactions are grouped by the subsystem or pathway that their identifiers have in BiGG, VMH, KEGG or MetaCyc, so a group may be only a fragment of its pathway.

1. 1,3-propanediol dehydrogenase, EC 1.1.1.202
   3-Hydroxypropanal + H+ + NADH ⇌ 1,3-Propanediol + NAD+  (cytosol)
   Genes: k79_147_55
   Rhea 23188, 23189; KEGG R03119; MetaNetX MNXR94691

2. Inositol 2-dehydrogenase, EC 1.1.1.18
   Myo-Inositol + NAD+ → 2-Inosose + H+ + NADH  (cytosol)
   Rhea 16949, 16950; KEGG R01183; MetaNetX MNXR100842

3. Pyruvate,phosphate dikinase., EC 2.7.9.1
   ATP + Phosphate + Pyruvate → AMP + H+ + Phosphoenolpyruvate + Diphosphate  (cytosol)
   Genes: k79_108_73
   Rhea 10756, 10757; KEGG R00206; MetaNetX MNXR103107